One subsystem of DvD_core_0616_SEED_model (TANG-Wentao/SRP_MetabolicModel), a genome-scale metabolic model of an organism or community that the file does not name: 3 reactions and 5 genes.
The model file names no subsystems; reactions are grouped by the subsystem or pathway that their identifiers have in BiGG, VMH, KEGG or MetaCyc, so a group may be only a fragment of its pathway.

1. ATP:glycerol 3-phosphotransferase, EC 2.7.1.30
   ATP + Glycerol → ADP + Glycerol-3-phosphate + H+  (cytosol_0)
   Genes: DVUL_RS01290

2. glycerol NAD plus 2 oxidoreductase, EC 1.1.1.6
   Glycerol + NAD → H+ + Glycerone + NADH  (cytosol_0)
   Genes: DVUL_RS15370

3. Glycerol:NAD+ oxidoreductase, EC 1.1.1.-, 1.1.1.1, 1.1.1.21
   Glycerol + NAD → H+ + D-Glyceraldehyde + NADH  (cytosol_0)
   Genes: DVUL_RS04330 or DVUL_RS04285 or DVUL_RS02500

Subsystem: Glycerolipid metabolism